ubiquinol-8 biosynthesis (eukaryotic) in Clostridium sp. CAG:1013
Subsystem of 1262769.0 (lanl/friendlyNets), a genome-scale metabolic model of Clostridium sp. CAG:1013. It holds 3 reactions.
The model file names no subsystems; reactions are grouped by the subsystem or pathway that their identifiers have in BiGG, VMH, KEGG or MetaCyc, so a group may be only a fragment of its pathway.

1. RXN-9277, EC 1.14.13.-
   NADPH + O2 + H+ + 3-Octaprenyl-4-hydroxybenzoate => 3,4-dihydroxy-5-all-trans-octaprenylbenzoate + H2O + NADP  (cytosol)

2. 3-octaprenyl-4,5-dihydroxybenzoate methyltransferase, EC 2.1.1.114
   S-Adenosyl-L-methionine + 3,4-dihydroxy-5-all-trans-octaprenylbenzoate => S-Adenosyl-homocysteine + H+ + 3-(3,7,11,15,19,23-octamethyltetracosa-2,6,10,14,18,22-hexaenyl) -4-hydroxy-5-methoxy-benzoic acid  (cytosol)

3. RXN-9283, EC 4.1.1.-
   3-(3,7,11,15,19,23-octamethyltetracosa-2,6,10,14,18,22-hexaenyl) -4-hydroxy-5-methoxy-benzoic acid + H+ => CO2 + 2-Octaprenyl-6-methoxyphenol  (cytosol)